De Novo Triacylglycerol Biosynthesis TG(20:1(11Z)/20:5(5Z,8Z,11Z,14Z,17Z)/22:5(7Z,10Z,13Z,16Z,19Z)) (SMP0022960, PW023835)

Organism: Homo sapiens
Category: Metabolite Pathway / Metabolic

Description:
A triglyceride (TG, triacylglycerol, TAG, or triacylglyceride) is an ester derived from glycerol and three fatty acids. Triglycerides are the main constituents of body fat in humans and other animals, as well as vegetable fat. They are also present in the blood to enable the bidirectional transference of adipose fat and blood glucose from the liver, and are a major component of human skin oils. (Wikipedia) De novo biosynthesis of triglycerides is also known as the phosphatidic acid pathway, and it is mainly associated with the liver and adipose tissue. All membrane-localized enzymes are coloured dark green in the image. First, dihydroxyacetone phosphate (or glycerone phosphate) from glycolysis is used by the cytosolic enzyme glycerol-3-phosphate dehydrogenase [NAD(+)] to synthesize sn-glycerol 3-phosphate. Second, the mitochondrial outer membrane enzyme glycerol-3-phosphate acyltransferase esterifies an acyl-group to the sn-1 position of sn-glycerol 3-phosphate to form 1-acyl-sn-glycerol 3-phosphate (lysophosphatidic acid or LPA). The next three steps are localized to the endoplasmic reticulum membrane. The enzyme 1-acyl-sn-glycerol-3-phosphate acyltransferase converts LPA into phosphatidic acid (1,2-diacyl-sn-glycerol 3-phosphate) by esterifying an acyl-group to the sn-2 position of the glycerol backbone. Next, magnesium-dependent phosphatidate phosphatase catalyzes the conversion of phosphatidic acid into diacylglycerol. Last, the enzyme diacylglycerol O-acyltransferase synthesizes triacylglycerol from diacylglycerol and a fatty acyl-CoA.

Steps:
1. NADH + Dihydroxyacetone phosphate + Hydrogen Ion => NAD + Glycerol 3-phosphate; catalyst: Glycerol-3-phosphate dehydrogenase [NAD(+)], cytoplasmic (GPD1)
2. Gondoyl-CoA + Glycerol 3-phosphate => Coenzyme A + LPA(20:1(11Z)/0:0); catalyst: Glycerol-3-phosphate acyltransferase 1, mitochondrial (GPAM)
3. Eicosapentaenoyl-CoA + LPA(20:1(11Z)/0:0) => Coenzyme A + PA(20:1(11Z)/20:5(5Z,8Z,11Z,14Z,17Z)); catalyst: 1-acyl-sn-glycerol-3-phosphate acyltransferase alpha (AGPAT1)
4. Water + PA(20:1(11Z)/20:5(5Z,8Z,11Z,14Z,17Z)) => DG(20:1(11Z)/20:5(5Z,8Z,11Z,14Z,17Z)/0:0) + Phosphate; catalyst: Phosphatidate phosphatase LPIN1 (LPIN1)
5. Clupanodonoyl-CoA + DG(20:1(11Z)/20:5(5Z,8Z,11Z,14Z,17Z)/0:0) => TG(20:1(11Z)/20:5(5Z,8Z,11Z,14Z,17Z)/22:5(7Z,10Z,13Z,16Z,19Z)) + Coenzyme A; catalyst: Diacylglycerol O-acyltransferase 1 (DGAT1)

Linked pathways:
Glycolysis via Dihydroxyacetone phosphate

Proteins:
Glycerol-3-phosphate acyltransferase 1, mitochondrial (GPAM, Q9HCL2); Glycerol-3-phosphate dehydrogenase [NAD(+)], cytoplasmic (GPD1, P21695); 1-acyl-sn-glycerol-3-phosphate acyltransferase alpha (AGPAT1, Q99943); Diacylglycerol O-acyltransferase 1 (DGAT1, O75907); Phosphatidate phosphatase LPIN1 (LPIN1, Q14693)

Metabolites:
Clupanodonoyl-CoA; Coenzyme A; DG(20:1(11Z)/20:5(5Z,8Z,11Z,14Z,17Z)/0:0); Dihydroxyacetone phosphate; Eicosapentaenoyl-CoA; Glycerol 3-phosphate; Gondoyl-CoA; Hydrogen Ion; LPA(20:1(11Z)/0:0); NAD; NADH; PA(20:1(11Z)/20:5(5Z,8Z,11Z,14Z,17Z)); Phosphate; TG(20:1(11Z)/20:5(5Z,8Z,11Z,14Z,17Z)/22:5(7Z,10Z,13Z,16Z,19Z)); Water

References:
PMID 18238778, PMID 21873652, PMID 16214399, PMID 8944226, PMID 24549054, PMID 7772607, PMID 14702039, PMID 17974005